blankName (saracardoso/Metabolic_Models): Thiamine metabolism
Organism: Homo sapiens
6 reactions and 3 genes.

1. MAR08744
   H2O + thiamin-PP => H+ + Pi + thiamin-P  (mitochondria)
   Genes: NTPCR
   KEGG R00615; MetaNetX MNXR104756

2. MAR04204, EC 2.7.6.2
   ATP + thiamin => AMP + H+ + thiamin-PP  (cytosol)
   Genes: TPK1
   Rhea 11577, 11576; KEGG R00619; MetaNetX MNXR104886

3. MAR04206, EC 2.7.6.2
   ATP + thiamin-PP => ADP + thiamin-PPP  (cytosol)
   Genes: TPK1
   Rhea 11241, 11240; KEGG R00616; MetaNetX MNXR104888

4. MAR04207, EC 3.6.1.28
   H2O + thiamin-PPP => H+ + Pi + thiamin-PP  (cytosol)
   Genes: THTPA
   Rhea 11745, 11744; KEGG R00618; MetaNetX MNXR104825

5. MAR04208, EC 3.6.1.15
   H2O + thiamin-PP => H+ + Pi + thiamin-P  (cytosol)
   Genes: NTPCR
   KEGG R00615; MetaNetX MNXR104756

6. MAR08748
   H2O + thiamin-P => Pi + thiamin  (cytosol)
   KEGG R02135; MetaNetX MNXR104823